A KEGG organism pathway
Organism: Streptococcus pyogenes Alab49 (serotype M53) (Prokaryotes > Bacteria > Bacilli > Streptococcus)
Derived from the reference map by orthology, which does not show that the pathway is active here.

Reactions:
* Phosphatidate => CDP-diacylglycerol. CTP + Phosphatidate <=> Diphosphate + CDP-diacylglycerol (R01799, EC 2.7.7.41). Catalysed by phosphatidate cytidylyltransferase: SPYALAB49_001662.
* 1,2-Diacyl-sn-glycerol => Phosphatidate. ATP + 1,2-Diacyl-sn-glycerol <=> ADP + Phosphatidate (R02240, EC 2.7.1.107). Catalysed by diacylglycerol kinase (ATP): dagK (SPYALAB49_000602).
* sn-Glycero-3-phosphocholine => sn-Glycerol 3-phosphate + Choline. sn-Glycero-3-phosphocholine + H2O <=> Choline + sn-Glycerol 3-phosphate (R01030, EC 3.1.4.46). Catalysed by glycerophosphoryl diester phosphodiesterase: SPYALAB49_000676.
* sn-Glycerol 3-phosphate <=> Glycerone phosphate. sn-Glycerol 3-phosphate + NAD+ <=> Glycerone phosphate + NADH + H+ (R00842, EC 1.1.1.94). Catalysed by glycerol-3-phosphate dehydrogenase (NAD(P)+): gpsA (SPYALAB49_000227).
* 1-Acyl-sn-glycerol 3-phosphate => Phosphatidate. Phosphatidate + CoA <=> 1-Acyl-sn-glycerol 3-phosphate + Acyl-CoA (R02241, EC 2.3.1.51). Catalysed by 1-acyl-sn-glycerol-3-phosphate acyltransferase: plsC (SPYALAB49_001148).
* sn-Glycerol 3-phosphate <=> Glycerone phosphate. sn-Glycerol 3-phosphate + NADP+ <=> Glycerone phosphate + NADPH + H+ (R00844, EC 1.1.1.94). Catalysed by glycerol-3-phosphate dehydrogenase (NAD(P)+): gpsA.
* sn-Glycerol 3-phosphate <=> Glycerone phosphate. sn-Glycerol 3-phosphate + Oxygen <=> Glycerone phosphate + Hydrogen peroxide (R00846, EC 1.1.3.21). Catalysed by alpha-glycerophosphate oxidase: glpO (SPYALAB49_001423).
* sn-Glycerol 3-phosphate => 1-Acyl-sn-glycerol 3-phosphate. Acyl phosphate + sn-Glycerol 3-phosphate <=> 1-Acyl-sn-glycerol 3-phosphate + Orthophosphate (R12241, EC 2.3.1.275). Catalysed by acyl phosphate:glycerol-3-phosphate acyltransferase: plsY (SPYALAB49_000737).
* sn-Glycero-3-phosphoethanolamine => Ethanolamine + sn-Glycerol 3-phosphate. sn-Glycero-3-phosphoethanolamine + H2O <=> Ethanolamine + sn-Glycerol 3-phosphate (R01470, EC 3.1.4.46). Catalysed by glycerophosphoryl diester phosphodiesterase: SPYALAB49_000676.
* CDP-diacylglycerol => Phosphatidylglycerophosphate. CDP-diacylglycerol + sn-Glycerol 3-phosphate <=> CMP + Phosphatidylglycerophosphate (R01801, EC 2.7.8.5). Catalysed by CDP-diacylglycerol---glycerol-3-phosphate 3-phosphatidyltransferase: pgsA (SPYALAB49_001849).
* Phosphatidylglycerophosphate => Phosphatidylglycerol. Phosphatidylglycerophosphate + H2O <=> Phosphatidylglycerol + Orthophosphate (R02029, EC 3.1.3.27). Catalysed by phosphatidylglycerophosphatase: SPYALAB49_000293.
* Phosphatidylglycerol => Cardiolipin. 2 Phosphatidylglycerol <=> Cardiolipin + Glycerol (R07390, EC 2.7.8.-). Catalysed by cardiolipin synthase A/B: family.

Other genes on the map:
* SPYALAB49_000917: phospholipase

Compounds on the reference map, across all species:
Acyl-CoA; Acetaldehyde; sn-Glycerol 3-phosphate; Glycerone phosphate; Choline; Phosphatidylcholine; Ethanolamine; CDP-diacylglycerol; CDP-choline; Phosphatidylglycerol; Ethanolamine phosphate; Phosphatidylethanolamine; Phosphatidate; CDP-glycerol; CDP-ethanolamine; Choline phosphate; sn-Glycerol 1-phosphate; 1,2-Diacyl-sn-glycerol; sn-Glycero-3-phosphocholine; 1-Acyl-sn-glycerol 3-phosphate; 1-Phosphatidyl-D-myo-inositol; N-Methylethanolamine phosphate; sn-Glycero-3-phosphoethanolamine; Phosphatidyl-N-methylethanolamine; Acetylcholine; Phosphatidylserine; Acylglycerone phosphate; 1-Acylglycerophosphoinositol; L-Serine-phosphoethanolamine; Phosphatidylglycerophosphate; 2-Acyl-sn-glycerol 3-phosphate; 1-Acyl-sn-glycero-3-phosphocholine; 2-Acyl-sn-glycero-3-phosphocholine; Phosphatidyl-N-dimethylethanolamine; 1-Acyl-sn-glycero-3-phosphoethanolamine; 3-(O-Geranylgeranyl)-sn-glycerol 1-phosphate; 2,3-Bis-(O-geranylgeranyl)-sn-glycerol 1-phosphate; 2-Acyl-sn-glycero-3-phosphoethanolamine; 2-Acyl-sn-glycero-3-phosphoserine; Aminoacyl-phosphatidylglycerol; Cardiolipin; Triethanolamine; Diethanolamine; Phosphodimethylethanolamine; CDP-2,3-bis-(O-geranylgeranyl)-sn-glycerol; 1-Acyl-sn-glycero-3-phosphoserine; 1-Acyl-sn-glycero-3-phosphoglycerol; Monolysocardiolipin; Diacylglycerylhomoserine; Diacylglyceryl-N,N,N-trimethylhomoserine; 2,3-Bis-(O-geranylgeranyl)-sn-glycero-1-phospho-L-serine; 2,3-Bis-(O-phytanyl)-sn-glycerol 1-phosphate

This pathway is Glycerophospholipid metabolism - Streptococcus pyogenes Alab49 (serotype M53).
KEGG pathway stz00564
Class: Metabolism > Lipid metabolism
